One subsystem of carveme_model (C-CoMP-STC/GEM-mit1002), a genome-scale metabolic model of an organism or community that the file does not name: 65 reactions and 3 genes.
The model file names no subsystems; reactions are grouped by the subsystem or pathway that their identifiers have in BiGG, VMH, KEGG or MetaCyc, so a group may be only a fragment of its pathway.

1. 2-acyl-glycerophospho-ethanolamine acyltransferase (n-C12:0)
   2-Acyl-sn-glycero-3-phosphoethanolamine (n-C12:0) + ATP + Dodecanoate (n-C12:0) -> AMP + Phosphatidylethanolamine (didodecanoyl, n-C12:0) + Diphosphate  (cytosol)

2. 2-acyl-glycerophospho-ethanolamine acyltransferase (n-C14:1)
   2-Acyl-sn-glycero-3-phosphoethanolamine (n-C14:1) + ATP + Tetradecenoate (n-C14:1) -> AMP + Phosphatidylethanolamine (ditetradec-7-enoyl, n-C14:1) + Diphosphate  (cytosol)

3. 2-acyl-glycerophospho-ethanolamine acyltransferase (n-C16:1)
   2-Acyl-sn-glycero-3-phosphoethanolamine (n-C16:1) + ATP + Hexadecenoate (n-C16:1) -> AMP + Phosphatidylethanolamine (dihexadec-9enoyl, n-C16:1) + Diphosphate  (cytosol)

4. 2-acyl-glycerophospho-glycerol acyltransferase (n-C16:0)
   2-Acyl-sn-glycero-3-phosphoglycerol (n-C16:0) + ATP + Hexadecanoate (n-C16:0) -> AMP + Phosphatidylglycerol (dihexadecanoyl, n-C16:0) + Diphosphate  (cytosol)

5. 2-acyl-glycerophospho-glycerol acyltransferase (n-C18:1)
   2-Acyl-sn-glycero-3-phosphoglycerol (n-C18:1) + ATP + Octadecenoate (n-C18:1) -> AMP + Phosphatidylglycerol (dioctadec-11-enoyl, n-C18:1) + Diphosphate  (cytosol)

6. Diacylglycerol kinase (n-C12:0)
   1,2-Diacyl-sn-glycerol (didodecanoyl, n-C12:0) + ATP -> ADP + H+ + 1,2-didodecanoyl-sn-glycerol 3-phosphate  (cytosol)

7. CDP-diacylglycerol synthetase (n-C12:0), EC 2.7.7.41
   CTP + H+ + 1,2-didodecanoyl-sn-glycerol 3-phosphate -> CDP-1,2-didodecanoylglycerol + Diphosphate  (cytosol)
   Genes: anvio_prot_seqs_983

8. Phosphatidylglycerol synthase (n-C12:0), EC 2.7.8.5
   CDP-1,2-didodecanoylglycerol + Glycerol 3-phosphate -> CMP + H+ + Phosphatidylglycerophosphate (didodecanoyl, n-C12:0)  (cytosol)
   Genes: anvio_prot_seqs_2069

9. Phosphatidylglycerol phosphate phosphatase (n-C14:0), EC 3.1.3.27
   H2O + Phosphatidylglycerophosphate (didodecanoyl, n-C12:0) -> Phosphatidylglycerol (didodecanoyl, n-C12:0) + Phosphate  (cytosol)
   Genes: anvio_prot_seqs_2604

10. Diacylglycerol kinase (n-C14:0)
   1,2-Diacyl-sn-glycerol (ditetradecanoyl, n-C14:0) + ATP -> ADP + H+ + 1,2-ditetradecanoyl-sn-glycerol 3-phosphate  (cytosol)

11. CDP-diacylglycerol synthetase (n-C14:0), EC 2.7.7.41
   CTP + H+ + 1,2-ditetradecanoyl-sn-glycerol 3-phosphate -> CDP-1,2-ditetradecanoylglycerol + Diphosphate  (cytosol)
   Genes: anvio_prot_seqs_983

12. Phosphatidylglycerol synthase (n-C14:0)
   CDP-1,2-ditetradecanoylglycerol + Glycerol 3-phosphate -> CMP + H+ + Phosphatidylglycerophosphate (ditetradecanoyl, n-C14:0)  (cytosol)
   Genes: anvio_prot_seqs_2069

13. Phosphatidylglycerol phosphate phosphatase (n-C14:0)
   H2O + Phosphatidylglycerophosphate (ditetradecanoyl, n-C14:0) -> Phosphatidylglycerol (ditetradecanoyl, n-C14:0) + Phosphate  (cytosol)
   Genes: anvio_prot_seqs_2604

14. Diacylglycerol kinase (n-C14:1)
   1,2-Diacyl-sn-glycerol (ditetradec-7-enoyl, n-C14:1) + ATP -> ADP + H+ + 1,2-ditetradec-7-enoyl-sn-glycerol 3-phosphate  (cytosol)

15. CDP-diacylglycerol synthetase (n-C14:1), EC 2.7.7.41
   CTP + H+ + 1,2-ditetradec-7-enoyl-sn-glycerol 3-phosphate -> CDP-1,2-ditetradec-7-enoylglycerol + Diphosphate  (cytosol)
   Genes: anvio_prot_seqs_983

16. Phosphatidylglycerol synthase (n-C14:1)
   CDP-1,2-ditetradec-7-enoylglycerol + Glycerol 3-phosphate -> CMP + H+ + Phosphatidylglycerophosphate (ditetradec-7-enoyl, n-C14:1)  (cytosol)
   Genes: anvio_prot_seqs_2069

17. Phosphatidylglycerol phosphate phosphatase (n-C14:1)
   H2O + Phosphatidylglycerophosphate (ditetradec-7-enoyl, n-C14:1) -> Phosphatidylglycerol (ditetradec-7-enoyl, n-C14:1) + Phosphate  (cytosol)
   Genes: anvio_prot_seqs_2604

18. Diacylglycerol kinase (n-C16:0), EC 2.7.1.107
   1,2-Diacyl-sn-glycerol (dihexadecanoyl, n-C16:0) + ATP -> ADP + H+ + 1,2-dihexadecanoyl-sn-glycerol 3-phosphate  (cytosol)

19. CDP-diacylglycerol synthetase (n-C16:0), EC 2.7.7.41
   CTP + H+ + 1,2-dihexadecanoyl-sn-glycerol 3-phosphate -> CDP-1,2-dihexadecanoylglycerol + Diphosphate  (cytosol)
   Genes: anvio_prot_seqs_983

20. Phosphatidylglycerol synthase (n-C16:0), EC 2.7.8.5
   CDP-1,2-dihexadecanoylglycerol + Glycerol 3-phosphate -> CMP + H+ + Phosphatidylglycerophosphate (dihexadecanoyl, n-C16:0)  (cytosol)
   Genes: anvio_prot_seqs_2069

21. Phosphatidylglycerol phosphate phosphatase (n-C16:0), EC 3.1.3.27
   H2O + Phosphatidylglycerophosphate (dihexadecanoyl, n-C16:0) -> Phosphatidylglycerol (dihexadecanoyl, n-C16:0) + Phosphate  (cytosol)
   Genes: anvio_prot_seqs_2604

22. Diacylglycerol kinase (n-C16:1)
   1,2-Diacyl-sn-glycerol (dihexadec-9-enoyl, n-C16:1) + ATP -> ADP + H+ + 1,2-dihexadec-9-enoyl-sn-glycerol 3-phosphate  (cytosol)

23. CDP-diacylglycerol synthetase (n-C16:1), EC 2.7.7.41
   CTP + H+ + 1,2-dihexadec-9-enoyl-sn-glycerol 3-phosphate -> CDP-1,2-dihexadec-9-enoylglycerol + Diphosphate  (cytosol)
   Genes: anvio_prot_seqs_983

24. Phosphatidylglycerol synthase (n-C16:1), EC 2.7.8.5
   CDP-1,2-dihexadec-9-enoylglycerol + Glycerol 3-phosphate -> CMP + H+ + Phosphatidylglycerophosphate (dihexadec-9-enoyl, n-C16:1)  (cytosol)
   Genes: anvio_prot_seqs_2069

25. Phosphatidylglycerol phosphate phosphatase (n-C16:1), EC 3.1.3.27
   H2O + Phosphatidylglycerophosphate (dihexadec-9-enoyl, n-C16:1) -> Phosphatidylglycerol (dihexadec-9-enoyl, n-C16:1) + Phosphate  (cytosol)
   Genes: anvio_prot_seqs_2604

26. Diacylglycerol kinase (n-C18:0)
   1,2-Diacyl-sn-glycerol (dioctadecanoyl, n-C18:0) + ATP -> ADP + H+ + 1,2-dioctadecanoyl-sn-glycerol 3-phosphate  (cytosol)

27. CDP-diacylglycerol synthetase (n-C18:0), EC 2.7.7.41
   CTP + H+ + 1,2-dioctadecanoyl-sn-glycerol 3-phosphate -> CDP-1,2-dioctadecanoylglycerol + Diphosphate  (cytosol)
   Genes: anvio_prot_seqs_983

28. Phosphatidylglycerol synthase (n-C18:0), EC 2.7.8.5
   CDP-1,2-dioctadecanoylglycerol + Glycerol 3-phosphate -> CMP + H+ + Phosphatidylglycerophosphate (dioctadecanoyl, n-C18:0)  (cytosol)
   Genes: anvio_prot_seqs_2069

29. Phosphatidylglycerol phosphate phosphatase (n-C18:0), EC 3.1.3.27
   H2O + Phosphatidylglycerophosphate (dioctadecanoyl, n-C18:0) -> Phosphatidylglycerol (dioctadecanoyl, n-C18:0) + Phosphate  (cytosol)
   Genes: anvio_prot_seqs_2604

30. Diacylglycerol kinase (n-C18:1)
   1,2-Diacyl-sn-glycerol (dioctadec-11-enoyl, n-C18:1) + ATP -> ADP + H+ + 1,2-dioctadec-11-enoyl-sn-glycerol 3-phosphate  (cytosol)

31. CDP-diacylglycerol synthetase (n-C18:1), EC 2.7.7.41
   CTP + H+ + 1,2-dioctadec-11-enoyl-sn-glycerol 3-phosphate -> CDP-1,2-dioctadec-11-enoylglycerol + Diphosphate  (cytosol)
   Genes: anvio_prot_seqs_983

32. Phosphatidylglycerol synthase (n-C18:1), EC 2.7.8.5
   CDP-1,2-dioctadec-11-enoylglycerol + Glycerol 3-phosphate -> CMP + H+ + Phosphatidylglycerophosphate (dioctadec-11-enoyl, n-C18:1)  (cytosol)
   Genes: anvio_prot_seqs_2069

33. Phosphatidylglycerol phosphate phosphatase (n-C18:1), EC 3.1.3.27
   H2O + Phosphatidylglycerophosphate (dioctadec-11-enoyl, n-C18:1) -> Phosphatidylglycerol (dioctadec-11-enoyl, n-C18:1) + Phosphate  (cytosol)
   Genes: anvio_prot_seqs_2604

34. Phosphatidylglycerol phosphate phosphatase (periplasm, n-C14:0), EC 3.1.3.27
   H2O + Phosphatidylglycerophosphate (didodecanoyl, n-C12:0) -> Phosphatidylglycerol (didodecanoyl, n-C12:0) + Phosphate  (periplasm)
   Genes: anvio_prot_seqs_2604

35. Cardiolipin synthase (periplasmic, n-C12:0)
   2 Phosphatidylglycerol (didodecanoyl, n-C12:0) <-> Cardiolipin (tetradodecanoyl, n-C12:0) + Glycerol  (periplasm)

36. Cardiolipin hydrolase (periplasm, n-C12:0)
   Cardiolipin (tetradodecanoyl, n-C12:0) + H2O -> H+ + 1,2-didodecanoyl-sn-glycerol 3-phosphate + Phosphatidylglycerol (didodecanoyl, n-C12:0)  (periplasm)

37. Phosphatidate phosphatase (periplasmic, n-C12:0)
   H2O + 1,2-didodecanoyl-sn-glycerol 3-phosphate -> 1,2-Diacyl-sn-glycerol (didodecanoyl, n-C12:0) + Phosphate  (periplasm)

38. Cardiolipin synthase (periplasmic, n-C14:0)
   2 Phosphatidylglycerol (ditetradecanoyl, n-C14:0) <-> Cardiolipin (tetratetradecanoyl, n-C14:0) + Glycerol  (periplasm)

39. Cardiolipin hydrolase (periplasm, n-C14:0)
   Cardiolipin (tetratetradecanoyl, n-C14:0) + H2O -> H+ + 1,2-ditetradecanoyl-sn-glycerol 3-phosphate + Phosphatidylglycerol (ditetradecanoyl, n-C14:0)  (periplasm)

40. Phosphatidate phosphatase (periplasmic, n-C14:0)
   H2O + 1,2-ditetradecanoyl-sn-glycerol 3-phosphate -> 1,2-Diacyl-sn-glycerol (ditetradecanoyl, n-C14:0) + Phosphate  (periplasm)

41. Cardiolipin synthase (periplasmic, n-C14:1)
   2 Phosphatidylglycerol (ditetradec-7-enoyl, n-C14:1) <-> Cardiolipin (tetratetradec-7-enoyl, n-C14:1) + Glycerol  (periplasm)

42. Cardiolipin hydrolase (periplasm, n-C14:1)
   Cardiolipin (tetratetradec-7-enoyl, n-C14:1) + H2O -> H+ + 1,2-ditetradec-7-enoyl-sn-glycerol 3-phosphate + Phosphatidylglycerol (ditetradec-7-enoyl, n-C14:1)  (periplasm)

43. Phosphatidate phosphatase (periplasmic, n-C14:1)
   H2O + 1,2-ditetradec-7-enoyl-sn-glycerol 3-phosphate -> 1,2-Diacyl-sn-glycerol (ditetradec-7-enoyl, n-C14:1) + Phosphate  (periplasm)

44. Cardiolipin synthase (periplasmic, n-C16:0)
   2 Phosphatidylglycerol (dihexadecanoyl, n-C16:0) <-> Cardiolipin (tetrahexadecanoyl, n-C16:0) + Glycerol  (periplasm)

45. Cardiolipin hydrolase (periplasm, n-C16:0)
   Cardiolipin (tetrahexadecanoyl, n-C16:0) + H2O -> H+ + 1,2-dihexadecanoyl-sn-glycerol 3-phosphate + Phosphatidylglycerol (dihexadecanoyl, n-C16:0)  (periplasm)

46. Phosphatidate phosphatase (periplasmic, n-C16:0), EC 3.1.3.4
   H2O + 1,2-dihexadecanoyl-sn-glycerol 3-phosphate -> 1,2-Diacyl-sn-glycerol (dihexadecanoyl, n-C16:0) + Phosphate  (periplasm)

47. Phospholipase A1 (phosphatidylglycerol, n-C16:0) (periplasm)
   H2O + Phosphatidylglycerol (dihexadecanoyl, n-C16:0) -> 2-Acyl-sn-glycero-3-phosphoglycerol (n-C16:0) + H+ + Hexadecanoate (n-C16:0)  (periplasm)

48. Cardiolipin synthase (periplasmic, n-C16:1)
   2 Phosphatidylglycerol (dihexadec-9-enoyl, n-C16:1) <-> Cardiolipin (tetrahexadec-9-enoyl, n-C16:1) + Glycerol  (periplasm)

49. Cardiolipin hydrolase (periplasm, n-C16:1)
   Cardiolipin (tetrahexadec-9-enoyl, n-C16:1) + H2O -> H+ + 1,2-dihexadec-9-enoyl-sn-glycerol 3-phosphate + Phosphatidylglycerol (dihexadec-9-enoyl, n-C16:1)  (periplasm)

50. Phosphatidate phosphatase (periplasmic, n-C16:1)
   H2O + 1,2-dihexadec-9-enoyl-sn-glycerol 3-phosphate -> 1,2-Diacyl-sn-glycerol (dihexadec-9-enoyl, n-C16:1) + Phosphate  (periplasm)

51. Cardiolipin synthase (periplasmic, n-C18:0)
   2 Phosphatidylglycerol (dioctadecanoyl, n-C18:0) <-> Cardiolipin (tetraoctadecanoyl, n-C18:0) + Glycerol  (periplasm)

52. Cardiolipin hydrolase (periplasm, n-C18:0)
   Cardiolipin (tetraoctadecanoyl, n-C18:0) + H2O -> H+ + 1,2-dioctadecanoyl-sn-glycerol 3-phosphate + Phosphatidylglycerol (dioctadecanoyl, n-C18:0)  (periplasm)

53. Phosphatidate phosphatase (periplasmic, n-C18:0)
   H2O + 1,2-dioctadecanoyl-sn-glycerol 3-phosphate -> 1,2-Diacyl-sn-glycerol (dioctadecanoyl, n-C18:0) + Phosphate  (periplasm)

54. Cardiolipin synthase (periplasmic, n-C18:1)
   2 Phosphatidylglycerol (dioctadec-11-enoyl, n-C18:1) <-> Cardiolipin (tetraoctadec-11-enoyl, n-C18:1) + Glycerol  (periplasm)

55. Cardiolipin hydrolase (periplasm, n-C18:1)
   Cardiolipin (tetraoctadec-11-enoyl, n-C18:1) + H2O -> H+ + 1,2-dioctadec-11-enoyl-sn-glycerol 3-phosphate + Phosphatidylglycerol (dioctadec-11-enoyl, n-C18:1)  (periplasm)

56. Phosphatidate phosphatase (periplasmic, n-C18:1)
   H2O + 1,2-dioctadec-11-enoyl-sn-glycerol 3-phosphate -> 1,2-Diacyl-sn-glycerol (dioctadec-11-enoyl, n-C18:1) + Phosphate  (periplasm)

57. Phospholipase A1 (phosphatidylglycerol, n-C18:1) (periplasm)
   H2O + Phosphatidylglycerol (dioctadec-11-enoyl, n-C18:1) -> 2-Acyl-sn-glycero-3-phosphoglycerol (n-C18:1) + H+ + Octadecenoate (n-C18:1)  (periplasm)

58. Phosphatidylglycerol phosphate phosphatase (periplasm, n-C14:0)
   H2O + Phosphatidylglycerophosphate (ditetradecanoyl, n-C14:0) -> Phosphatidylglycerol (ditetradecanoyl, n-C14:0) + Phosphate  (periplasm)
   Genes: anvio_prot_seqs_2604

59. Phosphatidylglycerol phosphate phosphatase (periplasm, n-C14:1)
   H2O + Phosphatidylglycerophosphate (ditetradec-7-enoyl, n-C14:1) -> Phosphatidylglycerol (ditetradec-7-enoyl, n-C14:1) + Phosphate  (periplasm)
   Genes: anvio_prot_seqs_2604

60. Phosphatidylglycerol phosphate phosphatase (periplasm, n-C16:0), EC 3.1.3.27
   H2O + Phosphatidylglycerophosphate (dihexadecanoyl, n-C16:0) -> Phosphatidylglycerol (dihexadecanoyl, n-C16:0) + Phosphate  (periplasm)
   Genes: anvio_prot_seqs_2604

61. Phosphatidylglycerol phosphate phosphatase (periplasm, n-C16:1), EC 3.1.3.27
   H2O + Phosphatidylglycerophosphate (dihexadec-9-enoyl, n-C16:1) -> Phosphatidylglycerol (dihexadec-9-enoyl, n-C16:1) + Phosphate  (periplasm)
   Genes: anvio_prot_seqs_2604

62. Phosphatidylglycerol phosphate phosphatase (periplasm, n-C18:0), EC 3.1.3.27
   H2O + Phosphatidylglycerophosphate (dioctadecanoyl, n-C18:0) -> Phosphatidylglycerol (dioctadecanoyl, n-C18:0) + Phosphate  (periplasm)
   Genes: anvio_prot_seqs_2604

63. Phospholipase A1 (phosphatidylethanolamine, n-C12:0) (periplasm)
   H2O + Phosphatidylethanolamine (didodecanoyl, n-C12:0) -> 2-Acyl-sn-glycero-3-phosphoethanolamine (n-C12:0) + Dodecanoate (n-C12:0) + H+  (periplasm)

64. Phospholipase A1 (phosphatidylethanolamine, n-C14:1) (periplasm)
   H2O + Phosphatidylethanolamine (ditetradec-7-enoyl, n-C14:1) -> 2-Acyl-sn-glycero-3-phosphoethanolamine (n-C14:1) + H+ + Tetradecenoate (n-C14:1)  (periplasm)

65. Phospholipase A1 (phosphatidylethanolamine, n-C16:1) (periplasm)
   H2O + Phosphatidylethanolamine (dihexadec-9enoyl, n-C16:1) -> 2-Acyl-sn-glycero-3-phosphoethanolamine (n-C16:1) + H+ + Hexadecenoate (n-C16:1)  (periplasm)

Genes: anvio_prot_seqs_983, anvio_prot_seqs_2604, anvio_prot_seqs_2069

Subsystem: Glycerophospholipid metabolism